1167628.4 (emmamglass/ProbioticsAndWomensHealth): Metabolism of xenobiotics by cytochrome P450
Organism: Actinomyces massiliensis 4401292
21 reactions and 6 genes.
The model file names no subsystems; reactions are grouped by the subsystem or pathway that their identifiers have in BiGG, VMH, KEGG or MetaCyc, so a group may be only a fragment of its pathway.
Gene identifiers with a prefix, such as bll:BLJ_0603, appear to be sequence matches in KEGG and can belong to other species.

1. Trichloroethanol:NAD+ oxidoreductase, EC 1.1.1.1
   Chloral hydrate + NADH + H+ ⇌ Trichloroethanol + H2O + NAD  (cytosol)
   Genes: bll:BLJ_0603 or reh:H16_B1699 or nzo:SAMEA4504057_0298

2. carbonyl reductase, EC 1.1.1.146, 1.1.1.184, 1.3.1.20
   NNK (carcinogen) + NADPH + H+ ⇌ 4-(Methylnitrosamino)-1-(3-pyridyl)-1-butanol + NADP  (cytosol)
   Genes: cfus:CYFUS_001424

3. glutathione-S-transferase, EC 2.5.1.18
   2,3-Epoxyaflatoxin B1 + GSH ⇌ Aflatoxin B1exo-8,9-epoxide-GSH  (cytosol)
   Genes: rsy:RSUY_14130 or vhr:AL538_02525

4. 1,1-Dichloroethylene-Epoxide:Glutathione S-(Chloroepoxyethyl)Transferase [2-(S-Glutathionyl)Acetyl-Chloride-Forming], EC 2.5.1.18
   2,2-Dichlorooxirane + GSH ⇌ 2-(S-Glutathionyl)acetyl chloride + H+ + Cl-  (cytosol)
   Genes: rsy:RSUY_14130 or vhr:AL538_02525

5. Trichloroethene:Glutathione S-(1,2-Dichlorovinyl)Transferase, EC 2.5.1.18
   TCE + GSH ⇌ DCVG + H+ + Cl-  (cytosol)
   Genes: rsy:RSUY_14130 or vhr:AL538_02525

6. 2-(S-Glutathionyl)Acetyl-Chloride:Glutathione 2-(S-Glutathionyl)Acetyltransferase, EC 2.5.1.18
   GSH + 2-(S-Glutathionyl)acetyl chloride ⇌ 2-(S-Glutathionyl)acetyl glutathione + H+ + Cl-  (cytosol)
   Genes: rsy:RSUY_14130 or vhr:AL538_02525

7. Chloroacetyl-Chloride:Glutathione S-Chloroacetyltransferase, EC 2.5.1.18
   Chloroacetyl chloride + GSH ⇌ S-(2-Chloroacetyl)glutathione + H+ + Cl-  (cytosol)
   Genes: rsy:RSUY_14130 or vhr:AL538_02525

8. 1-Nitro-5-Hydroxy-6-Glutathionyl-5,6-Dihydronaphthalene Glutathione-Lyase (Epoxide-Forming), EC 2.5.1.18
   1-Nitronaphthalene-5,6-oxide + GSH ⇌ 1-Nitro-5-hydroxy-6-glutathionyl-5,6-dihydronaphthalene  (cytosol)
   Genes: rsy:RSUY_14130 or vhr:AL538_02525

9. 1-Nitro-7-Hydroxy-8-Glutathionyl-7,8-Dihydronaphthalene Glutathione-Lyase (Epoxide-Forming), EC 2.5.1.18
   1-Nitronaphthalene-7,8-oxide + GSH ⇌ 1-Nitro-7-hydroxy-8-glutathionyl-7,8-dihydronaphthalene  (cytosol)
   Genes: rsy:RSUY_14130 or vhr:AL538_02525

10. 2,3-Dihydro-2-S-Glutathionyl-3-Hydroxy Bromobenzene Glutathione-Lyase (Epoxide-Forming), EC 2.5.1.18
   Bromobenzene-2,3-oxide + GSH ⇌ 2,3-Dihydro-2-S-glutathionyl-3-hydroxy bromobenzene  (cytosol)
   Genes: rsy:RSUY_14130 or vhr:AL538_02525

11. 7,8-dihydro-7-hydroxy-8-S-glutathionyl-benzo[a]pyrene hydrolase, EC 2.5.1.18
   Benzo[a]pyrene-cis-7,8-dihydrodiol + GSH ⇌ 7,8-Dihydro-7-hydroxy-8-S-glutathionyl-benzo[a]pyrene + H2O  (cytosol)
   Genes: rsy:RSUY_14130 or vhr:AL538_02525

12. (1S)-Hydroxy-(2S)-Glutathionyl-1,2-Dihydronaphthalene Glutathione-Lyase (Epoxide-Forming), EC 2.5.1.18
   (1S,2R)-Naphthalene epoxide + GSH ⇌ (1S)-Hydroxy-(2S)-glutathionyl-1,2-dihydronaphthalene  (cytosol)
   Genes: rsy:RSUY_14130 or vhr:AL538_02525

13. S-(2,2-Dichloro-1-Hydroxy)Ethyl-Glutathione 2,2-Dichloroacetaldehyde-Lyase (Glutathione-Forming), EC 2.5.1.18
   2,2-Dichloroacetaldehyde + GSH ⇌ S-(2,2-Dichloro-1-hydroxy)ethyl glutathione  (cytosol)
   Genes: rsy:RSUY_14130 or vhr:AL538_02525

14. 4,5-Dihydro-4-Hydroxy-5-S-Glutathionyl-Benzo[A]Pyrene Glutathione-Lyase (Epoxide-Forming), EC 2.5.1.18
   Benzo[a]pyrene-4,5-oxide + GSH ⇌ 4,5-Dihydro-4-hydroxy-5-S-glutathionyl-benzo[a]pyrene  (cytosol)
   Genes: rsy:RSUY_14130 or vhr:AL538_02525

15. 2-Bromoacetaldehyde:Glutathione S-(Formylmethyl)Transferase, EC 2.5.1.18
   2-Bromoacetaldehyde + GSH ⇌ HBr + S-(Formylmethyl)glutathione + H+  (cytosol)
   Genes: rsy:RSUY_14130 or vhr:AL538_02525

16. 1,2-Dibromoethane:Glutathione Ethylenetransferase, EC 2.5.1.18
   1,2-Dibromoethane + GSH ⇌ Glutathione episulfonium ion + H+ + 2 HBr  (cytosol)
   Genes: rsy:RSUY_14130 or vhr:AL538_02525

17. (1R)-Glutathionyl-(2R)-Hydroxy-1,2-Dihydronaphthalene Glutathione-Lyase (Epoxide-Forming), EC 2.5.1.18
   GSH + (1S,2R)-Naphthalene epoxide ⇌ (1R)-Glutathionyl-(2R)-hydroxy-1,2-dihydronaphthalene  (cytosol)
   Genes: rsy:RSUY_14130 or vhr:AL538_02525

18. 3,4-Dihydro-3-Hydroxy-4-S-Glutathionyl Bromobenzene Glutathione-Lyase (Epoxide-Forming), EC 2.5.1.18
   Bromobenzene-3,4-oxide + GSH ⇌ 3,4-Dihydro-3-hydroxy-4-S-glutathionyl bromobenzene  (cytosol)
   Genes: rsy:RSUY_14130 or vhr:AL538_02525

19. 1-Nitro-5-Glutathionyl-6-Hydroxy-5,6-Dihydronaphthalene Glutathione-Lyase (Epoxide-Forming), EC 2.5.1.18
   GSH + 1-Nitronaphthalene-5,6-oxide ⇌ 1-Nitro-5-glutathionyl-6-hydroxy-5,6-dihydronaphthalene  (cytosol)
   Genes: rsy:RSUY_14130 or vhr:AL538_02525

20. (1R)-Hydroxy-(2R)-Glutathionyl-1,2-Dihydronaphthalene Glutathione-Lyase (Epoxide-Forming), EC 2.5.1.18
   (1R,2S)-Naphthalene epoxide + GSH ⇌ (1R)-Hydroxy-(2R)-glutathionyl-1,2-dihydronaphthalene  (cytosol)
   Genes: rsy:RSUY_14130 or vhr:AL538_02525

21. 1-Nitro-7-Glutathionyl-8-Hydroxy-7,8-Dihydronaphthalene Glutathione-Lyase (Epoxide-Forming), EC 2.5.1.18
   GSH + 1-Nitronaphthalene-7,8-oxide ⇌ 1-Nitro-7-glutathionyl-8-hydroxy-7,8-dihydronaphthalene  (cytosol)
   Genes: rsy:RSUY_14130 or vhr:AL538_02525